Biosynthesis of amino acids - Elizabethkingia anophelis JM-87
KEGG pathway een01230
Organism: Elizabethkingia anophelis JM-87 (Prokaryotes > Bacteria > Bacteroidota > Elizabethkingia)
Genes are placed on KEGG's reference pathway by orthology. The organism may not use every step.
Class: Pathway map

This map presents a modular architecture of the biosynthesis pathways of twenty amino acids, which may be viewed as consisting of the core part and its extensions. The core part is the KEGG module for conversion of three-carbon compounds from glyceraldehyde-3P to pyruvate, together with the pathways around serine and glycine. This KEGG module is the most conserved one in the KEGG MODULE database and is found in almost all the completely sequenced genomes. The extensions are the pathways containing the reaction modules RM001, RM033, RM032, and RM002 for biosynthesis of branched-chain amino acids (left) and basic amino acids (bottom), and the pathways for biosynthesis of histidine and aromatic amino acids (top right). It is interesting to note that the so-called essential amino acids that cannot be synthesized in human and other organisms generally appear in these extensions. Furthermore, the bottom extension of basic amino acids appears to be most divergent containing multiple pathways for lysine biosynthesis and multiple gene sets for arginine biosynthesis.

[Valine/isoleucine biosynthesis, pyruvate => valine / 2-oxobutanoate => isoleucine (module M00019, complete in this genome)]
Step 1: Pyruvate => (S)-2-Acetolactate. (S)-2-Acetolactate + CO2 <=> 2 Pyruvate (R00226, EC 2.2.1.6). Catalysed by acetolactate synthase I/II/III large subunit: BBD30_09540; acetolactate synthase I/III small subunit: BBD30_09545.
Step 2: (S)-2-Acetolactate <=> 3-Hydroxy-3-methyl-2-oxobutanoic acid (R05071, EC 1.1.1.86). Catalysed by ketol-acid reductoisomerase: BBD30_09550.
Step 3: 3-Hydroxy-3-methyl-2-oxobutanoic acid => (R)-2,3-Dihydroxy-3-methylbutanoate. (R)-2,3-Dihydroxy-3-methylbutanoate + NADP+ <=> 3-Hydroxy-3-methyl-2-oxobutanoic acid + NADPH + H+ (R04440, EC 1.1.1.86). Catalysed by ketol-acid reductoisomerase: BBD30_09550.
  Alternative to steps 2-3: (S)-2-Acetolactate => (R)-2,3-Dihydroxy-3-methylbutanoate. (R)-2,3-Dihydroxy-3-methylbutanoate + NADP+ <=> (S)-2-Acetolactate + NADPH + H+ (R04439, EC 1.1.1.86). Catalysed by ketol-acid reductoisomerase: BBD30_09550.
Step 4: (R)-2,3-Dihydroxy-3-methylbutanoate => 3-Methyl-2-oxobutanoic acid. (R)-2,3-Dihydroxy-3-methylbutanoate <=> 3-Methyl-2-oxobutanoic acid + H2O (R04441, EC 4.2.1.9). Catalysed by dihydroxy-acid dehydratase: BBD30_09535.
Step 5: 3-Methyl-2-oxobutanoic acid <=> L-Valine. L-Valine + 2-Oxoglutarate <=> 3-Methyl-2-oxobutanoic acid + L-Glutamate (R01214, EC 2.6.1.42). Catalysed by branched-chain amino acid aminotransferase: BBD30_16690.
Step 6: New starting compound: 2-Oxobutanoate => (S)-2-Aceto-2-hydroxybutanoate. Pyruvate + 2-Oxobutanoate <=> (S)-2-Aceto-2-hydroxybutanoate + CO2 (R08648, EC 2.2.1.6). Catalysed by acetolactate synthase I/II/III large subunit: BBD30_09540; acetolactate synthase I/III small subunit: BBD30_09545.
Step 7: (S)-2-Aceto-2-hydroxybutanoate <=> (R)-3-Hydroxy-3-methyl-2-oxopentanoate (R05069, EC 1.1.1.86). Catalysed by ketol-acid reductoisomerase: BBD30_09550.
Step 8: (R)-3-Hydroxy-3-methyl-2-oxopentanoate => (R)-2,3-Dihydroxy-3-methylpentanoate. (R)-2,3-Dihydroxy-3-methylpentanoate + NADP+ <=> (R)-3-Hydroxy-3-methyl-2-oxopentanoate + NADPH + H+ (R05068, EC 1.1.1.86). Catalysed by ketol-acid reductoisomerase: BBD30_09550.
Step 9: (R)-2,3-Dihydroxy-3-methylpentanoate => (S)-3-Methyl-2-oxopentanoic acid. (R)-2,3-Dihydroxy-3-methylpentanoate <=> (S)-3-Methyl-2-oxopentanoic acid + H2O (R05070, EC 4.2.1.9). Catalysed by dihydroxy-acid dehydratase: BBD30_09535.
Step 10: (S)-3-Methyl-2-oxopentanoic acid <=> L-Isoleucine. L-Isoleucine + 2-Oxoglutarate <=> (S)-3-Methyl-2-oxopentanoic acid + L-Glutamate (R02199, EC 2.6.1.42). Catalysed by branched-chain amino acid aminotransferase: BBD30_16690.

[Histidine biosynthesis, PRPP => histidine (module M00026, complete in this genome)]
Step 1: 5-Phospho-alpha-D-ribose 1-diphosphate => 1-(5-Phospho-D-ribosyl)-ATP. 1-(5-Phospho-D-ribosyl)-ATP + Diphosphate <=> ATP + 5-Phospho-alpha-D-ribose 1-diphosphate (R01071, EC 2.4.2.17). Catalysed by ATP phosphoribosyltransferase: BBD30_18880.
Step 2: 1-(5-Phospho-D-ribosyl)-ATP => Phosphoribosyl-AMP. 1-(5-Phospho-D-ribosyl)-ATP + H2O <=> Phosphoribosyl-AMP + Diphosphate (R04035, EC 3.6.1.31). Catalysed by phosphoribosyl-AMP cyclohydrolase / phosphoribosyl-ATP pyrophosphohydrolase: BBD30_18930.
Step 3: Phosphoribosyl-AMP => 5-(5-Phospho-D-ribosylaminoformimino)-1-(5-phosphoribosyl)-imidazole-4-carboxamide. Phosphoribosyl-AMP + H2O <=> 5-(5-Phospho-D-ribosylaminoformimino)-1-(5-phosphoribosyl)-imidazole-4-carboxamide (R04037, EC 3.5.4.19). Catalysed by phosphoribosyl-AMP cyclohydrolase / phosphoribosyl-ATP pyrophosphohydrolase: BBD30_18930.
Step 4: 5-(5-Phospho-D-ribosylaminoformimino)-1-(5-phosphoribosyl)-imidazole-4-carboxamide <=> N-(5'-Phospho-D-1'-ribulosylformimino)-5-amino-1-(5''-phospho-D-ribosyl)-4-imidazolecarboxamide (R04640, EC 5.3.1.16). Catalysed by phosphoribosylformimino-5-aminoimidazole carboxamide ribotide isomerase: BBD30_18915.
Step 5: N-(5'-Phospho-D-1'-ribulosylformimino)-5-amino-1-(5''-phospho-D-ribosyl)-4-imidazolecarboxamide => D-erythro-1-(Imidazol-4-yl)glycerol 3-phosphate. N-(5'-Phospho-D-1'-ribulosylformimino)-5-amino-1-(5''-phospho-D-ribosyl)-4-imidazolecarboxamide + L-Glutamine <=> D-erythro-1-(Imidazol-4-yl)glycerol 3-phosphate + 1-(5'-Phosphoribosyl)-5-amino-4-imidazolecarboxamide + L-Glutamate (R04558, EC 4.3.2.10). Catalysed by imidazole glycerol-phosphate synthase subunit HisF: BBD30_18925; imidazole glycerol-phosphate synthase subunit HisH: BBD30_18905.
Step 6: D-erythro-1-(Imidazol-4-yl)glycerol 3-phosphate => 3-(Imidazol-4-yl)-2-oxopropyl phosphate. D-erythro-1-(Imidazol-4-yl)glycerol 3-phosphate <=> 3-(Imidazol-4-yl)-2-oxopropyl phosphate + H2O (R03457, EC 4.2.1.19). Catalysed by imidazoleglycerol-phosphate dehydratase / histidinol-phosphatase: BBD30_18900.
Step 7: 3-(Imidazol-4-yl)-2-oxopropyl phosphate => L-Histidinol phosphate. L-Histidinol phosphate + 2-Oxoglutarate <=> 3-(Imidazol-4-yl)-2-oxopropyl phosphate + L-Glutamate (R03243, EC 2.6.1.9). Catalysed by histidinol-phosphate aminotransferase: BBD30_18890.
Step 8: L-Histidinol phosphate => L-Histidinol. L-Histidinol phosphate + H2O <=> L-Histidinol + Orthophosphate (R03013, EC 3.1.3.15). Catalysed by imidazoleglycerol-phosphate dehydratase / histidinol-phosphatase: BBD30_18900.
Step 9: L-Histidinol => L-Histidinal. L-Histidinol + NAD+ <=> L-Histidinal + NADH + H+ (R03012, EC 1.1.1.23). Catalysed by histidinol dehydrogenase: BBD30_18885.
Step 10: L-Histidinal => L-Histidine. L-Histidinal + H2O + NAD+ <=> L-Histidine + NADH + H+ (R01163, EC 1.1.1.23). Catalysed by histidinol dehydrogenase: BBD30_18885.

[Tryptophan biosynthesis, chorismate => tryptophan (module M00023, complete in this genome)]
Step 1: Chorismate => Anthranilate. Chorismate + Ammonia <=> Anthranilate + Pyruvate + H2O (R00985, EC 4.1.3.27). Catalysed by anthranilate synthase component I: BBD30_16290; anthranilate synthase component II: BBD30_16300. Alternatively: Chorismate + L-Glutamine <=> Anthranilate + Pyruvate + L-Glutamate (R00986, EC 4.1.3.27). Catalysed by anthranilate synthase component I: BBD30_16290; anthranilate synthase component II: BBD30_16300.
Step 2: Anthranilate => N-(5-Phospho-D-ribosyl)anthranilate. N-(5-Phospho-D-ribosyl)anthranilate + Diphosphate <=> Anthranilate + 5-Phospho-alpha-D-ribose 1-diphosphate (R01073, EC 2.4.2.18). Catalysed by anthranilate phosphoribosyltransferase: BBD30_16305.
Step 3: N-(5-Phospho-D-ribosyl)anthranilate <=> 1-(2-Carboxyphenylamino)-1-deoxy-D-ribulose 5-phosphate (R03509, EC 5.3.1.24). Catalysed by phosphoribosylanthranilate isomerase: BBD30_16315.
Step 4: 1-(2-Carboxyphenylamino)-1-deoxy-D-ribulose 5-phosphate => Indoleglycerol phosphate. 1-(2-Carboxyphenylamino)-1-deoxy-D-ribulose 5-phosphate <=> Indoleglycerol phosphate + CO2 + H2O (R03508, EC 4.1.1.48). Catalysed by indole-3-glycerol phosphate synthase: BBD30_16310.
Step 5: Indoleglycerol phosphate => L-Tryptophan. L-Serine + Indoleglycerol phosphate <=> L-Tryptophan + D-Glyceraldehyde 3-phosphate + H2O (R02722, EC 4.2.1.20). Catalysed by tryptophan synthase alpha chain: BBD30_16325; tryptophan synthase beta chain: BBD30_16320.

[Glycolysis, core module involving three-carbon compounds (module M00002, complete in this genome)]
Step 1: Glycerone phosphate <=> D-Glyceraldehyde 3-phosphate. D-Glyceraldehyde 3-phosphate <=> Glycerone phosphate (R01015, EC 5.3.1.1). Catalysed by triosephosphate isomerase (TIM): BBD30_00620.
Step 2: D-Glyceraldehyde 3-phosphate <=> 3-Phospho-D-glyceroyl phosphate. D-Glyceraldehyde 3-phosphate + Orthophosphate + NAD+ <=> 3-Phospho-D-glyceroyl phosphate + NADH + H+ (R01061, EC 1.2.1.12). Catalysed by glyceraldehyde 3-phosphate dehydrogenase (phosphorylating): BBD30_03685.
Step 3: 3-Phospho-D-glyceroyl phosphate <=> 3-Phospho-D-glycerate. ATP + 3-Phospho-D-glycerate <=> ADP + 3-Phospho-D-glyceroyl phosphate (R01512, EC 2.7.2.3). Catalysed by phosphoglycerate kinase: BBD30_06700.
Step 4: 3-Phospho-D-glycerate <=> 2-Phospho-D-glycerate. 2-Phospho-D-glycerate <=> 3-Phospho-D-glycerate (R01518, EC 5.4.2.12). Catalysed by 2,3-bisphosphoglycerate-independent phosphoglycerate mutase: BBD30_14880.
Step 5: 2-Phospho-D-glycerate <=> Phosphoenolpyruvate. 2-Phospho-D-glycerate <=> Phosphoenolpyruvate + H2O (R00658, EC 4.2.1.11). Catalysed by enolase 1/2/3: BBD30_08515.
Step 6: Phosphoenolpyruvate => Pyruvate. ATP + Pyruvate <=> ADP + Phosphoenolpyruvate (R00200, EC 2.7.1.40). Catalysed by pyruvate kinase: BBD30_05005.

[Threonine biosynthesis, aspartate => homoserine => threonine (module M00018, complete in this genome)]
Step 1: L-Aspartate => 4-Phospho-L-aspartate. ATP + L-Aspartate <=> ADP + 4-Phospho-L-aspartate (R00480, EC 2.7.2.4). Catalysed by aspartate kinase: BBD30_11035, BBD30_12040; bifunctional aspartokinase / homoserine dehydrogenase 1: BBD30_08655, BBD30_15555.
Step 2: 4-Phospho-L-aspartate => L-Aspartate 4-semialdehyde. L-Aspartate 4-semialdehyde + Orthophosphate + NADP+ <=> 4-Phospho-L-aspartate + NADPH + H+ (R02291, EC 1.2.1.11). Catalysed by aspartate-semialdehyde dehydrogenase: BBD30_07890.
Step 3: L-Aspartate 4-semialdehyde => L-Homoserine. L-Homoserine + NAD+ <=> L-Aspartate 4-semialdehyde + NADH + H+ (R01773, EC 1.1.1.3). Catalysed by bifunctional aspartokinase / homoserine dehydrogenase 1: BBD30_08655, BBD30_15555. Alternatively: L-Homoserine + NADP+ <=> L-Aspartate 4-semialdehyde + NADPH + H+ (R01775, EC 1.1.1.3). Catalysed by bifunctional aspartokinase / homoserine dehydrogenase 1: BBD30_08655, BBD30_15555.
Step 4: L-Homoserine => O-Phospho-L-homoserine. ATP + L-Homoserine <=> ADP + O-Phospho-L-homoserine (R01771, EC 2.7.1.39). Catalysed by homoserine kinase: BBD30_15550.
Step 5: O-Phospho-L-homoserine => L-Threonine. O-Phospho-L-homoserine + H2O <=> L-Threonine + Orthophosphate (R01466, EC 4.2.3.1). Catalysed by threonine synthase: BBD30_15545.

[Pentose phosphate pathway, non-oxidative phase, fructose-6P => ribose-5P (module M00007, complete in this genome)]
Step 1: D-Fructose 6-phosphate + D-Glyceraldehyde 3-phosphate <=> D-Erythrose 4-phosphate + D-Xylulose 5-phosphate (R01067, EC 2.2.1.1). Catalysed by transketolase: BBD30_10595, BBD30_10600.
Step 2: D-Erythrose 4-phosphate + D-Fructose 6-phosphate <=> Sedoheptulose 7-phosphate + D-Glyceraldehyde 3-phosphate. Sedoheptulose 7-phosphate + D-Glyceraldehyde 3-phosphate <=> D-Erythrose 4-phosphate + D-Fructose 6-phosphate (R08575, EC 2.2.1.2). Catalysed by transaldolase: BBD30_15935.
Step 3: Sedoheptulose 7-phosphate + D-Glyceraldehyde 3-phosphate <=> D-Ribose 5-phosphate + D-Xylulose 5-phosphate (R01641, EC 2.2.1.1). Catalysed by transketolase: BBD30_10595, BBD30_10600.
Step 4: D-Xylulose 5-phosphate <=> D-Ribulose 5-phosphate. D-Ribulose 5-phosphate <=> D-Xylulose 5-phosphate (R01529, EC 5.1.3.1). Catalysed by ribulose-phosphate 3-epimerase: BBD30_15515.
Step 5: D-Ribulose 5-phosphate <=> D-Ribose 5-phosphate. D-Ribose 5-phosphate <=> D-Ribulose 5-phosphate (R01056, EC 5.3.1.6). Catalysed by ribose 5-phosphate isomerase B: BBD30_06705.

[Citrate cycle, first carbon oxidation, oxaloacetate => 2-oxoglutarate (module M00010, complete in this genome)]
Step 1: Oxaloacetate + Acetyl-CoA => Citrate. Citrate + CoA <=> Acetyl-CoA + H2O + Oxaloacetate (R00351, EC 2.3.3.1). Catalysed by citrate synthase: BBD30_08520.
Step 2: Citrate => Isocitrate. Citrate <=> cis-Aconitate + H2O (R01325, EC 4.2.1.3). Catalysed by aconitate hydratase A / 2-methylisocitrate dehydratase: BBD30_07715, BBD30_17635. Then: Isocitrate <=> cis-Aconitate + H2O (R01900, EC 4.2.1.3). Catalysed by aconitate hydratase A / 2-methylisocitrate dehydratase: BBD30_07715, BBD30_17635. Alternatively: Citrate <=> Isocitrate (R01324, EC 4.2.1.3). Catalysed by aconitate hydratase A / 2-methylisocitrate dehydratase: BBD30_07715, BBD30_17635.
Step 3: Isocitrate => 2-Oxoglutarate. Isocitrate + NADP+ <=> Oxalosuccinate + NADPH + H+ (R01899, EC 1.1.1.42). Catalysed by isocitrate dehydrogenase: BBD30_13510. Then: Oxalosuccinate <=> 2-Oxoglutarate + CO2 (R00268, EC 1.1.1.42). Catalysed by isocitrate dehydrogenase: BBD30_13510. Alternatively: Isocitrate + NADP+ <=> 2-Oxoglutarate + CO2 + NADPH + H+ (R00267, EC 1.1.1.42). Catalysed by isocitrate dehydrogenase: BBD30_13510.

[Cysteine biosynthesis, serine => cysteine (module M00021, complete in this genome)]
Step 1: L-Serine => O-Acetyl-L-serine. L-Serine + Acetyl-CoA <=> O-Acetyl-L-serine + CoA (R00586, EC 2.3.1.30). Catalysed by serine O-acetyltransferase: BBD30_09975, BBD30_10370.
Step 2: O-Acetyl-L-serine + Hydrogen sulfide => L-Cysteine. O-Acetyl-L-serine + Hydrogen sulfide <=> L-Cysteine + Acetate (R00897, EC 2.5.1.47). Catalysed by cysteine synthase: BBD30_10375.

[Lysine biosynthesis, succinyl-DAP pathway, aspartate => lysine (module M00016, partly present)]
Step 1: L-Aspartate => 4-Phospho-L-aspartate. Reaction R00480 (BBD30_11035, BBD30_12040, BBD30_08655, BBD30_15555), as in step 1 of module M00018.
Step 2: 4-Phospho-L-aspartate => L-Aspartate 4-semialdehyde. Reaction R02291 (BBD30_07890), as in step 2 of module M00018.
Step 3: L-Aspartate 4-semialdehyde => (2S,4S)-4-Hydroxy-2,3,4,5-tetrahydrodipicolinate. L-Aspartate 4-semialdehyde + Pyruvate <=> (2S,4S)-4-Hydroxy-2,3,4,5-tetrahydrodipicolinate + H2O (R10147, EC 4.3.3.7). Catalysed by 4-hydroxy-tetrahydrodipicolinate synthase: BBD30_03555, BBD30_08985.
Step 4: (2S,4S)-4-Hydroxy-2,3,4,5-tetrahydrodipicolinate => 2,3,4,5-Tetrahydrodipicolinate. 2,3,4,5-Tetrahydrodipicolinate + NAD+ + H2O <=> (2S,4S)-4-Hydroxy-2,3,4,5-tetrahydrodipicolinate + NADH + H+ (R04198, EC 1.17.1.8). Catalysed by 4-hydroxy-tetrahydrodipicolinate reductase: BBD30_04925, BBD30_10665, BBD30_18385. Alternatively: 2,3,4,5-Tetrahydrodipicolinate + NADP+ + H2O <=> (2S,4S)-4-Hydroxy-2,3,4,5-tetrahydrodipicolinate + NADPH + H+ (R04199, EC 1.17.1.8). Catalysed by 4-hydroxy-tetrahydrodipicolinate reductase: BBD30_04925, BBD30_10665, BBD30_18385.
Step 5: 2,3,4,5-Tetrahydrodipicolinate => N-Succinyl-2-L-amino-6-oxoheptanedioate. Succinyl-CoA + 2,3,4,5-Tetrahydrodipicolinate + H2O <=> CoA + N-Succinyl-2-L-amino-6-oxoheptanedioate (R04365, EC 2.3.1.117). Catalysed by 2,3,4,5-tetrahydropyridine-2,6-dicarboxylate N-succinyltransferase: BBD30_16355.
Step 6: N-Succinyl-2-L-amino-6-oxoheptanedioate => N-Succinyl-LL-2,6-diaminoheptanedioate. N-Succinyl-LL-2,6-diaminoheptanedioate + 2-Oxoglutarate <=> N-Succinyl-2-L-amino-6-oxoheptanedioate + L-Glutamate (R04475, EC 2.6.1.17). Catalysed by acetylornithine/N-succinyldiaminopimelate aminotransferase: BBD30_04415, BBD30_07640.
Step 7: N-Succinyl-LL-2,6-diaminoheptanedioate => LL-2,6-Diaminoheptanedioate. Reaction R02734. No gene is listed for this step.
Step 8: LL-2,6-Diaminoheptanedioate <=> meso-2,6-Diaminoheptanedioate (R02735, EC 5.1.1.7). Catalysed by diaminopimelate epimerase: BBD30_13610.
Step 9: meso-2,6-Diaminoheptanedioate => L-Lysine. meso-2,6-Diaminoheptanedioate <=> L-Lysine + CO2 (R00451, EC 4.1.1.20). Catalysed by diaminopimelate decarboxylase: BBD30_06125.

[Methionine biosynthesis, aspartate => homoserine => methionine (module M00017, partly present)]
Step 1: L-Aspartate => 4-Phospho-L-aspartate. Reaction R00480 (BBD30_11035, BBD30_12040, BBD30_08655, BBD30_15555), as in step 1 of module M00018.
Step 2: 4-Phospho-L-aspartate => L-Aspartate 4-semialdehyde. Reaction R02291 (BBD30_07890), as in step 2 of module M00018.
Step 3: L-Aspartate 4-semialdehyde => L-Homoserine. Reaction R01773 (BBD30_08655, BBD30_15555), as in step 3 of module M00018. Alternatively: Reaction R01775 (BBD30_08655, BBD30_15555), as in step 3 of module M00018.
Step 4: L-Homoserine => O-Succinyl-L-homoserine. Succinyl-CoA + L-Homoserine <=> CoA + O-Succinyl-L-homoserine (R01777, EC 2.3.1.46). Catalysed by homoserine O-acetyltransferase/O-succinyltransferase: BBD30_08650.
Step 5: O-Succinyl-L-homoserine => L-Cystathionine. Reaction R03260. No gene is listed for this step.
Step 6: From the product of step 3: L-Homoserine => O-Phospho-L-homoserine. Reaction R01771 (BBD30_15550), as in step 4 of module M00018.
Step 7: O-Phospho-L-homoserine => L-Cystathionine. Reaction R13363. No gene is listed for this step.
Step 8: L-Cystathionine => L-Homocysteine. L-Cystathionine + H2O <=> L-Homocysteine + Ammonia + Pyruvate (R01286, EC 4.4.1.13). Catalysed by cysteine-S-conjugate beta-lyase: BBD30_00390.
Step 9: L-Homocysteine => L-Methionine. 5-Methyltetrahydrofolate + L-Homocysteine <=> Tetrahydrofolate + L-Methionine (R00946, EC 2.1.1.13). Catalysed by 5-methyltetrahydrofolate--homocysteine methyltransferase: BBD30_08670, BBD30_08680. Alternatively: 5-Methyltetrahydropteroyltri-L-glutamate + L-Homocysteine <=> Tetrahydropteroyltri-L-glutamate + L-Methionine (R04405, EC 2.1.1.14). Catalysed by 5-methyltetrahydropteroyltriglutamate--homocysteine methyltransferase: BBD30_02045.

[Arginine biosynthesis, glutamate => acetylcitrulline => arginine (module M00845, partly present)]
Step 1: L-Glutamate => N-Acetyl-L-glutamate. Reaction R00259. No gene is listed for this step.
Step 2: N-Acetyl-L-glutamate => N-Acetyl-L-glutamate 5-phosphate. ATP + N-Acetyl-L-glutamate <=> ADP + N-Acetyl-L-glutamate 5-phosphate (R02649, EC 2.7.2.8). Catalysed by acetylglutamate kinase: BBD30_07650.
Step 3: N-Acetyl-L-glutamate 5-phosphate => N-Acetyl-L-glutamate 5-semialdehyde. N-Acetyl-L-glutamate 5-semialdehyde + Orthophosphate + NADP+ <=> N-Acetyl-L-glutamate 5-phosphate + NADPH + H+ (R03443, EC 1.2.1.38). Catalysed by N-acetyl-gamma-glutamyl-phosphate reductase: BBD30_07635.
Step 4: N-Acetyl-L-glutamate 5-semialdehyde => N-Acetylornithine. N-Acetylornithine + 2-Oxoglutarate <=> N-Acetyl-L-glutamate 5-semialdehyde + L-Glutamate (R02283, EC 2.6.1.11). Catalysed by acetylornithine/N-succinyldiaminopimelate aminotransferase: BBD30_04415, BBD30_07640.
Step 5: N-Acetylornithine + Carbamoyl phosphate => N-Acetyl-L-citrulline. Reaction R07245. No gene is listed for this step.
Step 6: N-Acetyl-L-citrulline => L-Citrulline. N-Acetyl-L-citrulline + H2O <=> Acetate + L-Citrulline (R09107, EC 3.5.1.16). Catalysed by acetylornithine deacetylase: BBD30_07655.
Step 7: L-Citrulline + L-Aspartate => N-(L-Arginino)succinate. ATP + L-Citrulline + L-Aspartate <=> AMP + Diphosphate + N-(L-Arginino)succinate (R01954, EC 6.3.4.5). Catalysed by argininosuccinate synthase: BBD30_07630.
Step 8: N-(L-Arginino)succinate => L-Arginine + Fumarate. N-(L-Arginino)succinate <=> Fumarate + L-Arginine (R01086, EC 4.3.2.1). Catalysed by argininosuccinate lyase: BBD30_07660.

[Shikimate pathway, phosphoenolpyruvate + erythrose-4P => chorismate (module M00022, partly present)]
Step 1: Phosphoenolpyruvate + D-Erythrose 4-phosphate => 2-Dehydro-3-deoxy-D-arabino-heptonate 7-phosphate. Reaction R01826. No gene is listed for this step.
Step 2: 2-Dehydro-3-deoxy-D-arabino-heptonate 7-phosphate => 3-Dehydroquinate. 2-Dehydro-3-deoxy-D-arabino-heptonate 7-phosphate <=> 3-Dehydroquinate + Orthophosphate (R03083, EC 4.2.3.4). Catalysed by 3-dehydroquinate synthase: BBD30_14680.
Step 3: 3-Dehydroquinate => 3-Dehydroshikimate. 3-Dehydroquinate <=> 3-Dehydroshikimate + H2O (R03084, EC 4.2.1.10). Catalysed by 3-dehydroquinate dehydratase II: BBD30_08105.
Step 4: 3-Dehydroshikimate => Shikimate. Reaction R02413. No gene is listed for this step.
Step 5: Shikimate => Shikimate 3-phosphate. ATP + Shikimate <=> ADP + Shikimate 3-phosphate (R02412, EC 2.7.1.71). Catalysed by shikimate kinase: BBD30_03535.
Step 6: Shikimate 3-phosphate => 5-O-(1-Carboxyvinyl)-3-phosphoshikimate. Phosphoenolpyruvate + Shikimate 3-phosphate <=> Orthophosphate + 5-O-(1-Carboxyvinyl)-3-phosphoshikimate (R03460, EC 2.5.1.19). Catalysed by 3-phosphoshikimate 1-carboxyvinyltransferase: BBD30_05545.
Step 7: 5-O-(1-Carboxyvinyl)-3-phosphoshikimate => Chorismate. 5-O-(1-Carboxyvinyl)-3-phosphoshikimate <=> Chorismate + Orthophosphate (R01714, EC 4.2.3.5). Catalysed by chorismate synthase: BBD30_04745.

[Phenylalanine biosynthesis, chorismate => phenylpyruvate => phenylalanine (module M00024, partly present)]
Step 1: Chorismate <=> Prephenate (R01715, EC 5.4.99.5). Catalysed by chorismate mutase: BBD30_16810.
Step 2: Prephenate => Phenylpyruvate. Prephenate <=> Phenylpyruvate + H2O + CO2 (R01373, EC 4.2.1.51). Catalysed by prephenate dehydratase: BBD30_16570.
Step 3: Phenylpyruvate => L-Phenylalanine. L-Phenylalanine + 2-Oxoglutarate <=> Phenylpyruvate + L-Glutamate (R00694, EC 2.6.1.1, 2.6.1.9). Catalysed by aspartate aminotransferase: BBD30_03785, BBD30_13695, BBD30_15455; histidinol-phosphate aminotransferase: BBD30_18890.

[Tyrosine biosynthesis, chorismate => HPP => tyrosine (module M00025, partly present)]
Step 1: Chorismate => Prephenate. Reaction R01715 (BBD30_16810), as in step 1 of module M00024.
Step 2: Prephenate => 3-(4-Hydroxyphenyl)pyruvate. Prephenate + NAD+ <=> 3-(4-Hydroxyphenyl)pyruvate + CO2 + NADH + H+ (R01728, EC 1.3.1.12). Catalysed by prephenate dehydrogenase: BBD30_12545.
Step 3: 3-(4-Hydroxyphenyl)pyruvate => L-Tyrosine. L-Tyrosine + 2-Oxoglutarate <=> 3-(4-Hydroxyphenyl)pyruvate + L-Glutamate (R00734, EC 2.6.1.1, 2.6.1.9). Catalysed by aspartate aminotransferase: BBD30_03785, BBD30_13695, BBD30_15455; histidinol-phosphate aminotransferase: BBD30_18890.

[Isoleucine biosynthesis, pyruvate => 2-oxobutanoate (module M00535, partly present)]
Step 1: Pyruvate => (R)-2-Methylmalate. Reaction R07399. No gene is listed for this step.
Step 2: (R)-2-Methylmalate => 2-Methylmaleate. (R)-2-Methylmalate <=> 2-Methylmaleate + H2O (R03896, EC 4.2.1.35). Catalysed by 3-isopropylmalate/(R)-2-methylmalate dehydratase large subunit: BBD30_13950; 3-isopropylmalate/(R)-2-methylmalate dehydratase small subunit: BBD30_13955.
Step 3: 2-Methylmaleate => D-erythro-3-Methylmalate. 2-Methylmaleate + H2O <=> D-erythro-3-Methylmalate (R03898, EC 4.2.1.35). Catalysed by 3-isopropylmalate/(R)-2-methylmalate dehydratase large subunit: BBD30_13950; 3-isopropylmalate/(R)-2-methylmalate dehydratase small subunit: BBD30_13955.
Step 4: D-erythro-3-Methylmalate => 2-Oxobutanoate. 2-Oxobutanoate + CO2 + NADH + H+ <=> D-erythro-3-Methylmalate + NAD+ (R00994, EC 1.1.1.85). Catalysed by 3-isopropylmalate dehydrogenase: BBD30_13960.

[Serine biosynthesis, glycerate-3P => serine (module M00020, partly present)]
Step 1: 3-Phospho-D-glycerate <=> 3-Phosphonooxypyruvate. 3-Phospho-D-glycerate + NAD+ <=> 3-Phosphonooxypyruvate + NADH + H+ (R01513, EC 1.1.1.95). Catalysed by D-3-phosphoglycerate dehydrogenase / 2-oxoglutarate reductase: BBD30_07750, BBD30_14795, BBD30_16595.
Step 2: 3-Phosphonooxypyruvate <=> O-Phospho-L-serine. O-Phospho-L-serine + 2-Oxoglutarate <=> 3-Phosphonooxypyruvate + L-Glutamate (R04173, EC 2.6.1.52). Catalysed by phosphoserine aminotransferase: BBD30_14800.
Step 3: O-Phospho-L-serine => L-Serine. Reaction R00582. No gene is listed for this step.

[Formaldehyde assimilation, ribulose monophosphate pathway (module M00345, partly present)]
Step 1: D-Ribulose 5-phosphate + Formaldehyde <=> D-arabino-Hex-3-ulose 6-phosphate. Reaction R05338. No gene is listed for this step.
Step 2: D-arabino-Hex-3-ulose 6-phosphate <=> D-Fructose 6-phosphate. Reaction R05339. No gene is listed for this step.
Step 3: D-Fructose 6-phosphate <=> D-Fructose 1,6-bisphosphate. ATP + D-Fructose 6-phosphate <=> ADP + D-Fructose 1,6-bisphosphate (R00756, EC 2.7.1.11). Catalysed by 6-phosphofructokinase 1: BBD30_03680.
Step 4: D-Fructose 1,6-bisphosphate <=> D-Glyceraldehyde 3-phosphate. D-Fructose 1,6-bisphosphate <=> Glycerone phosphate + D-Glyceraldehyde 3-phosphate (R01068, EC 4.1.2.13). Catalysed by fructose-bisphosphate aldolase, class II: BBD30_07180.

[Further reactions]
  L-Threonine => 2-Oxobutanoate. L-Threonine <=> 2-Oxobutanoate + Ammonia (R00996, EC 4.3.1.19). Catalysed by threonine dehydratase: BBD30_09555.
  L-Methionine => S-Adenosyl-L-methionine. Orthophosphate + Diphosphate + S-Adenosyl-L-methionine <=> ATP + L-Methionine + H2O (R00177, EC 2.5.1.6). Catalysed by S-adenosylmethionine synthetase: BBD30_07805.
  S-Adenosyl-L-homocysteine => S-Ribosyl-L-homocysteine. S-Adenosyl-L-homocysteine + H2O <=> S-Ribosyl-L-homocysteine + Adenine (R00194, EC 3.2.2.9). Catalysed by adenosylhomocysteine nucleosidase: BBD30_06640.
  N-Acetylornithine => L-Ornithine. N-Acetylornithine + H2O <=> Acetate + L-Ornithine (R00669, EC 3.5.1.16). Catalysed by acetylornithine deacetylase: BBD30_07655.
  (S)-1-Pyrroline-5-carboxylate => L-Proline. L-Proline + NADP+ <=> (S)-1-Pyrroline-5-carboxylate + NADPH + H+ (R01251, EC 1.5.1.2). Catalysed by pyrroline-5-carboxylate reductase: BBD30_13515.
  L-Arogenate => L-Phenylalanine. L-Arogenate <=> L-Phenylalanine + H2O + CO2 (R00691, EC 4.2.1.51). Catalysed by prephenate dehydratase: BBD30_16570.
  L-Serine + L-Homocysteine => L-Cystathionine. L-Serine + L-Homocysteine <=> L-Cystathionine + H2O (R01290, EC 4.2.1.22). Catalysed by cystathionine beta-synthase: BBD30_02010, BBD30_13785.
  D-Ribose 5-phosphate => 5-Phospho-alpha-D-ribose 1-diphosphate. ATP + D-Ribose 5-phosphate <=> AMP + 5-Phospho-alpha-D-ribose 1-diphosphate (R01049, EC 2.7.6.1). Catalysed by ribose-phosphate pyrophosphokinase: BBD30_07210.
  3-Methyl-2-oxobutanoic acid => alpha-Isopropylmalate. alpha-Isopropylmalate + CoA <=> Acetyl-CoA + 3-Methyl-2-oxobutanoic acid + H2O (R01213, EC 2.3.3.13). Catalysed by 2-isopropylmalate synthase: BBD30_13945.
  alpha-Isopropylmalate => (2R,3S)-3-Isopropylmalate. (2R,3S)-3-Isopropylmalate <=> alpha-Isopropylmalate (R10170, EC 4.2.1.33). Catalysed by 3-isopropylmalate/(R)-2-methylmalate dehydratase large subunit: BBD30_13950; 3-isopropylmalate/(R)-2-methylmalate dehydratase small subunit: BBD30_13955.
  (2R,3S)-3-Isopropylmalate => 4-Methyl-2-oxopentanoate. (2R,3S)-3-Isopropylmalate + NAD+ <=> 4-Methyl-2-oxopentanoate + CO2 + NADH + H+ (R10052, EC 1.1.1.85). Catalysed by 3-isopropylmalate dehydrogenase: BBD30_13960.
  L-Aspartate <=> Oxaloacetate. L-Aspartate + 2-Oxoglutarate <=> Oxaloacetate + L-Glutamate (R00355, EC 2.6.1.1). Catalysed by aspartate aminotransferase: BBD30_03785, BBD30_13695, BBD30_15455.
  L-Aspartate => L-Asparagine. ATP + L-Aspartate + L-Glutamine + H2O <=> AMP + Diphosphate + L-Asparagine + L-Glutamate (R00578, EC 6.3.5.4). Catalysed by asparagine synthase (glutamine-hydrolysing): asnB (BBD30_01960).
  L-Glutamate => L-Glutamine. ATP + L-Glutamate + Ammonia <=> ADP + Orthophosphate + L-Glutamine (R00253, EC 6.3.1.2). Catalysed by glutamine synthetase: BBD30_00525.
  L-Glutamine => L-Glutamate. 2 L-Glutamate + NADP+ <=> L-Glutamine + 2-Oxoglutarate + NADPH + H+ (R00114, EC 1.4.1.13). Catalysed by glutamate synthase (NADPH) large chain: BBD30_13865; glutamate synthase (NADPH) small chain: gltD (BBD30_13870).
  L-Threonine <=> Glycine. L-Threonine <=> Glycine + Acetaldehyde (R00751, EC 4.1.2.48). Catalysed by threonine aldolase: BBD30_10440, BBD30_14845.
  Glycine <=> L-Serine. 5,10-Methylenetetrahydrofolate + Glycine + H2O <=> Tetrahydrofolate + L-Serine (R00945, EC 2.1.2.1). Catalysed by glycine hydroxymethyltransferase: glyA (BBD30_10080).
  L-Serine => Pyruvate. L-Serine <=> Pyruvate + Ammonia (R00220, EC 4.3.1.17, 4.3.1.19). Catalysed by L-serine dehydratase: BBD30_12530; threonine dehydratase: BBD30_09555.
  (S)-1-Pyrroline-5-carboxylate => L-Proline. L-Proline + NAD+ <=> (S)-1-Pyrroline-5-carboxylate + NADH + H+ (R01248, EC 1.5.1.2). Catalysed by pyrroline-5-carboxylate reductase: BBD30_13515.
  O-Phospho-L-serine => L-Cysteine. O-Phospho-L-serine + Hydrogen sulfide <=> L-Cysteine + Orthophosphate (R07274, EC 2.5.1.47). Catalysed by cysteine synthase: BBD30_10375.
  L-Histidinol => L-Histidine. L-Histidinol + 2 NAD+ + H2O <=> L-Histidine + 2 NADH + 2 H+ (R01158, EC 1.1.1.23). Catalysed by histidinol dehydrogenase: BBD30_18885.
  L-Leucine <=> 4-Methyl-2-oxopentanoate. L-Leucine + 2-Oxoglutarate <=> 4-Methyl-2-oxopentanoate + L-Glutamate (R01090, EC 2.6.1.42). Catalysed by branched-chain amino acid aminotransferase: BBD30_16690.

[Modules complete in this genome]
  Valine/isoleucine biosynthesis, pyruvate => valine / 2-oxobutanoate => isoleucine (M00019)
  Cysteine biosynthesis, serine => cysteine (M00021)
  Tryptophan biosynthesis, chorismate => tryptophan (M00023)
  Histidine biosynthesis, PRPP => histidine (M00026)
  Citrate cycle, first carbon oxidation, oxaloacetate => 2-oxoglutarate (M00010)
  Glycolysis, core module involving three-carbon compounds (M00002)
  PRPP biosynthesis, ribose-5P => PRPP (M00005)
  Pentose phosphate pathway, non-oxidative phase, fructose-6P => ribose-5P (M00007)
  Threonine biosynthesis, aspartate => homoserine => threonine (M00018)
  Isoleucine biosynthesis, threonine => 2-oxobutanoate => isoleucine (M00570)
  Leucine biosynthesis, 2-oxoisovalerate => 2-oxoisocaproate (M00432)
